AGORA2 Klebsiella pneumoniae subsp pneumoniae KPNIH19: genome-scale metabolic model of Klebsiella pneumoniae subsp pneumoniae KPNIH19 (version 2.01)
AGORA2 reconstructs the metabolism of human-associated microbes: drafts from KBase/ModelSEED refined with the DEMETER pipeline (Heinken et al. 2023, PMID 36658342).

The model has 2580 reactions, 2311 metabolites and 1698 genes. Metabolites by compartment: cytoplasm 1839, extracellular 236, periplasm 236.
Reactions are grouped by the subsystem they have in other AGORA2 strains.

Subsystems (reactions, genes):
- Transport, periplasmatic: 490, 0
- Exchange/demand reaction: 254, 116
- Glycerophospholipid metabolism: 209, 86
- Fatty acid synthesis: 137, 21
- Nucleotide interconversion: 84, 68
- Xenobiotics metabolism: 61, 54
- Arginine and proline metabolism: 45, 94
- Cell wall biosynthesis: 39, 38
- Pyruvate metabolism: 38, 84
- Valine, leucine, and isoleucine metabolism: 37, 50
- Glycolysis/gluconeogenesis: 37, 95
- Vitamin B12 metabolism: 37, 37
- Methionine and cysteine metabolism: 36, 56
- Pentose and glucuronate interconversions: 34, 65
- Respiration: 32, 20
- Pentose phosphate pathway: 31, 61
- Phenylalanine metabolism: 30, 57
- Lipopolysaccharide biosynthesis: 30, 32
- Folate metabolism: 29, 39
- Fructose and mannose metabolism: 27, 57
- Glycine, serine, alanine, and threonine metabolism: 27, 57
- Starch and sucrose metabolism: 26, 34
- Flavonoid, isoflavonoid, and polyphenol metabolism: 26, 25
- Citric acid cycle: 25, 39
- NAD metabolism: 24, 33
- Ubiquinone and other terpenoid-quinone biosynthesis: 23, 17
- Lysine metabolism: 23, 30
- Pyrimidine synthesis: 23, 22
- Tyrosine metabolism: 21, 56
- Fatty acid oxidation: 20, 32
- Glyoxylate and dicarboxylate metabolism: 19, 47
- Biotin metabolism: 19, 16
- Histidine metabolism: 19, 33
- Benzoate degradation: 18, 26
- Pyrimidine catabolism: 18, 26
- Peptide metabolism: 18, 8
- Terpenoid backbone biosynthesis: 18, 17
- Inositol phosphate metabolism: 17, 21
- Miscellaneous: 17, 41
- Tryptophan metabolism: 16, 33
- Aminosugar metabolism: 16, 25
- Vitamin B2 metabolism: 16, 23
- Propanoate metabolism: 15, 44
- Butanoate metabolism: 15, 26
- Vitamin B6 metabolism: 15, 25
- Purine catabolism: 15, 22
- Drug metabolism: 15, 4
- Thiamine metabolism: 15, 24
- Alanine and aspartate metabolism: 14, 31
- Galactose metabolism: 14, 25
- Glutathione metabolism: 13, 25
- Purine synthesis: 13, 14
- CoA synthesis: 12, 12
- Sulfur metabolism: 12, 27
- Sphingolipid metabolism: 12, 14
- Glutamate metabolism: 11, 16
- Fluorobenzoate degradation: 10, 4
- Plant polysaccharide degradation: 10, 9
- N-glycan degradation: 10, 16
- Heme synthesis: 9, 10
- Ascorbate and aldarate metabolism: 8, 17
- Aminobenzoate degradation: 8, 14
- Transport: 8, 0
- Beta-alanine metabolism: 8, 29
- Urea cycle: 8, 18
- Methane metabolism: 6, 9
- Steroid metabolism: 6, 8
- Nucleotide sugar metabolism: 6, 16
- Cholesterol metabolism: 6, 11
- Vitamin A metabolism: 6, 19
- Unassigned: 6, 14
- Others: 5, 10
- O-glycan degradation: 5, 7
- Nitrogen metabolism: 5, 4
- Selenoamino acid metabolism: 5, 9
- Naphthalene degradation: 5, 3
- Nucleotide salvage pathway: 4, 6
- Phenylpropanoid biosynthesis: 4, 2
- Squalene and cholesterol synthesis: 4, 9
- Tetrahydrobiopterin metabolism: 3, 2
- Reactions with no subsystem: 3, 0
- Bile acid metabolism: 3, 3
- Geraniol degradation: 3, 10
- Fatty acid biosynthesis: 3, 3
- Taurine and hypotaurine metabolism: 3, 7
- ROS detoxification: 3, 6
- Biosynthesis of 12-, 14- and 16-membered macrolides: 2, 1
- Polycyclic aromatic hydrocarbon degradation: 2, 1
- Toluene degradation: 2, 4
- Atrazine degradation: 2, 2
- Oxidative phosphorylation: 2, 4
- Cyanoamino acid metabolism: 2, 5
- Biosynthesis of siderophore group nonribosomal peptides: 2, 5
- Exchange and demand reactions: 2, 0
- Diterpenoid biosynthesis: 2, 1
- tRNA Charging: 2, 3
- Histone phosphorylation: 2, 5
- Limonene and pinene degradation: 2, 5
- CoA catabolism: 2, 5
- Carbon fixation pathways in prokaryotes: 1, 3
- alpha-Linolenic acid metabolism: 1, 1
- Tropane, piperidine and pyridine alkaloid biosynthesis: 1, 1
- Glycine, serine and threonine metabolism: 1, 1
- Phosphonate and phosphinate metabolism: 1, 1
- Ether lipid metabolism: 1, 1
- Zeatin biosynthesis: 1, 2
- Stilbene, coumarine and lignin synthesis: 1, 1
- Transport, extracellular: 1, 0
- C5-branched dibasic acid metabolism: 1, 2
- Nicotine degradation: 1, 1
- Heparan sulfate degradation: 1, 3
- Inorganic ion metabolism: 1, 1
- Glycosphingolipid metabolism: 1, 4
- Arachidonic acid metabolism: 1, 3
- Primary amine metabolism: 1, 1
- D-Arginine and D-ornithine metabolism: 1, 1
- Oxalate metabolism: 1, 1
- Aminophosphonate metabolism: 1, 2
- Lipoate metabolism: 1, 3
- Phosphatidylinositol phosphate metabolism: 1, 1
- Carbon fixation in photosynthetic organisms: 1, 1
- Isoquinoline alkaloid biosynthesis: 1, 1
- Bile acid synthesis: 1, 13